Glycolysis / Gluconeogenesis - Streptomyces sp. fd1-xmd
KEGG pathway stfd00010
Organism: Streptomyces sp. fd1-xmd (Prokaryotes > Bacteria > Actinomycetota > Streptomyces)
Derived from the reference map by orthology, which does not show that the pathway is active here.
Only part of this genome's gene assignments is listed here.
Class: Metabolism > Carbohydrate metabolism

[Reactions]
- D-Fructose 6-phosphate => D-Fructose 1,6-bisphosphate. ATP + D-Fructose 6-phosphate <=> ADP + D-Fructose 1,6-bisphosphate (R00756, EC 2.7.1.11). Catalysed by ATP-dependent phosphofructokinase / diphosphate-dependent phosphofructokinase: B1K54_06435.
- D-Fructose 6-phosphate <=> D-Fructose 1,6-bisphosphate. Diphosphate + D-Fructose 6-phosphate <=> Orthophosphate + D-Fructose 1,6-bisphosphate (R00764, EC 2.7.1.90). Catalysed by ATP-dependent phosphofructokinase / diphosphate-dependent phosphofructokinase: B1K54_06435.
- D-Glucose => alpha-D-Glucose 6-phosphate. Protein N(pi)-phospho-L-histidine + D-Glucose <=> Protein histidine + alpha-D-Glucose 6-phosphate (R02738, EC 2.7.1.199). Catalysed by sugar PTS system EIIA component: B1K54_07110.
- Salicin => Salicin 6-phosphate. Protein N(pi)-phospho-L-histidine + Salicin <=> Protein histidine + Salicin 6-phosphate (R04394, EC 2.7.1.-). Catalysed by sugar PTS system EIIA component: B1K54_07110.
- Arbutin => Arbutin 6-phosphate. Protein N(pi)-phospho-L-histidine + Arbutin <=> Protein histidine + Arbutin 6-phosphate (R05132, EC 2.7.1.-). Catalysed by sugar PTS system EIIA component: B1K54_07110.
